blankName (saracardoso/Metabolic_Models): Glucocorticoid biosynthesis
Organism: Homo sapiens
11 reactions and 8 genes.

reaction | equation | compartment | EC | gene rule | PMID
MAR01979 | NAD+ + pregnenolone => H+ + NADH + pregn-5-ene-3,20-dione | cytosol | 1.1.1.145 | HSD3B1 or HSD3B2 | 2243100, 2770297, 1944309, 12832414 Closed in the default model.
MAR01980 | pregn-5-ene-3,20-dione => progesterone | cytosol | 5.3.3.1 | HSD3B1 or HSD3B2 | 2243100, 2770297, 1944309, 12832414 Closed in the default model.
MAR01981 | H+ + NADPH + O2 + progesterone => 17alpha-hydroxyprogesterone + H2O + NADP+ | cytosol | 1.14.99.9 | CYP17A1 | 10406467
MAR01985 | 17alpha-hydroxyprogesterone + NADPH + O2 => 4-androstene-3,17-dione + acetate + H2O + NADP+ | cytosol | 1.14.99.- | CYP17A1 or BCO2 | 7578007, 10049998, 10049998, 7578007 Closed in the default model.
MAR01988 | 17alpha-hydroxyprogesterone + H+ + NADPH + O2 => 11-deoxycortisol + H2O + NADP+ | cytosol | 1.14.99.10 | CYP21A2 | 3487786, 3038528
MAR01987 | 17alpha-hydroxyprogesterone + NADPH + O2 <=> 4-androstene-3,17-dione + acetate + H2O + NADP+ | endoplasmic reticulum | 1.14.99.- | CYP17A1 or BCO2 | 7578007, 10049998, 10049998, 7578007
MAR01995 | 11-deoxycortisol + H+ + NADPH + O2 => cortisol + H2O + NADP+ | mitochondria | 1.14.15.4 | CYP11B1 or CYP11B2 | 2592361, 1741400, 9536209 Closed in the default model.
MAR02000 | cortisol + H+ + 2 NADPH + O2 => 11beta-hydroxyandrost-4-ene-3,17-dione + acetate + 2 H2O + 2 NADP+ | mitochondria | 1.14.15.4, 1.14.99.- | CYP17A1 or CYP11B1 or CYP11B2 or BCO2 | 10049998
MAR01996 | cortisol + NADP+ => cortisone + H+ + NADPH | cytosol | 1.1.1.146 | HSD11B1 | 1885595
MAR01999 | cortisol + H+ + 2 NADPH + O2 => 11beta-hydroxyandrost-4-ene-3,17-dione + acetate + 2 H2O + 2 NADP+ | cytosol | 1.14.15.4, 1.14.99.9 | CYP17A1 or CYP11B1 or CYP11B2 or BCO2 | 10049998
MAR02001 | cortisol + H+ + 2 NADPH + O2 => 11beta-hydroxyandrost-4-ene-3,17-dione + acetate + 2 H2O + 2 NADP+ | endoplasmic reticulum | 1.14.15.4, 1.14.99.- | CYP17A1 or CYP11B1 or CYP11B2 or BCO2 | 10049998 Closed in the default model.

Genes: HSD3B1, HSD3B2, CYP17A1, BCO2, CYP21A2, CYP11B1, CYP11B2, HSD11B1